Path2Models BMID000000140252: Cyanoamino acid metabolism
Organism: Syntrophobacter fumaroxidans (strain DSM 10017 / MPOB)
5 reactions and 5 genes.
The model assigns no subsystems; reactions are grouped by the KEGG pathway of their KEGG reaction, so a group may be only a fragment of its pathway. Arrows are two-way because the pipeline did not curate directions.

- (6R)-5,10-methylenetetrahydrofolate + H2O + glycine <-> L-serine + (6S)-5,6,7,8-tetrahydrofolate in the intracellular. 5,10-Methylenetetrahydrofolate:glycine hydroxymethyltransferase (EC 2.1.2.1), encoded by Sfum_1377 or MetaCyc_GH6P_1406_MONOMER. KEGG R00945.
- H(+) + 2 H2O + alpha-aminopropionitrile <-> NH4(+) + alanine in the intracellular. alpha-Aminopropiononitrile aminohydrolase (EC 3.5.5.1), encoded by Sfum_2312. KEGG R03542.
- 2 H2O + gamma-Amino-gamma-cyanobutanoate <-> NH4(+) + glutamate(1-) in the intracellular. gamma-Amino-gamma-cyanobutanoate aminohydrolase (EC 3.5.5.1), encoded by Sfum_2312. KEGG R01887.
- H(+) + diphosphate(3-) + AMP + L-asparagine zwitterion <-> NH4(+) + ATP + L-aspartate(1-) in the intracellular. L-aspartate:ammonia ligase (AMP-forming) (EC 6.3.1.1, 6.3.5.4), encoded by Sfum_0965 or MetaCyc_GH6P_986_MONOMER. KEGG R00483.
- NH4(+) + L-aspartate(1-) <-> L-asparagine zwitterion + H2O in the intracellular. L-Asparagine amidohydrolase (EC 3.5.1.1, 3.5.1.38, 3.5.5.4), encoded by Sfum_0965. KEGG R00485.